One subsystem of PlantCoreMetabolism v2.0.0 (cropsinsilico/tissue-specific-FBA-models), a genome-scale metabolic model of an organism or community that the file does not name: 18 reactions.

- 3-Phosphoglycerate ⇌ 2-PG in the plastid. 3PGAREARR-RXN:Phosphoglycerate mutase (EC 5.4.2.1), no gene assigned.
- 2-PG ⇌ H2O + PHOSPHO-ENOL-PYRUVATE in the plastid. 2PGADEHYDRAT-RXN:Phosphopyruvate hydratase (EC 4.2.1.11), no gene assigned.
- 0.9 H+ + PHOSPHO-ENOL-PYRUVATE + 0.2 aADP + 0.8 ADP → 0.1 aATP + Pyruvate + 0.9 ATP in the plastid. PEPDEPHOS-RXN:Pyruvate kinase (EC 2.7.1.40), no gene assigned.
- 0.1 H+ + 0.1 aATP + 3-Phosphoglycerate + 0.9 ATP ⇌ 1,3-Bisphospho-D-glycerate + 0.2 aADP + 0.8 ADP in the plastid. PHOSGLYPHOS-RXN:Phosphoglycerate kinase (EC 2.7.2.3), no gene assigned.
- NAD + Glyceraldehyde3-phosphate + Pi ⇌ 1,3-Bisphospho-D-glycerate + NADH + H+ in the plastid. GAPOXNPHOSPHN-RXN:Glyceraldehyde 3-phosphate dehydrogenase (phosphorylating) (EC 1.2.1.12), no gene assigned.
- 0.1 aATP + FRUCTOSE-6P + 0.9 ATP → 0.9 H+ + FRUCTOSE-16-DIPHOSPHATE + 0.8 ADP + 0.2 aADP in the plastid. 6PFRUCTPHOS-RXN:NIL (EC 2.7.1.11), no gene assigned.
- FRUCTOSE-16-DIPHOSPHATE ⇌ DIHYDROXY-ACETONE-PHOSPHATE + Glyceraldehyde3-phosphate in the plastid. F16ALDOLASE-RXN:Fructose-bisphosphate aldolase (EC 4.1.2.13), no gene assigned.
- Glyceraldehyde3-phosphate ⇌ DIHYDROXY-ACETONE-PHOSPHATE in the plastid. TRIOSEPISOMERIZATION-RXN:Triosephosphate isomerase (EC 5.3.1.1), no gene assigned.
- FRUCTOSE-6P + 0.65 PPi + 0.35 aPPI ⇌ 0.3 aPi + 1.05 H+ + FRUCTOSE-16-DIPHOSPHATE + 0.7 Pi in the cytoplasm. 2.7.1.90-RXN:Diphosphate--fructose-6-phosphate 1-phosphotransferase, no gene assigned.
- FRUCTOSE-16-DIPHOSPHATE ⇌ Glyceraldehyde3-phosphate + DIHYDROXY-ACETONE-PHOSPHATE in the cytoplasm. F16ALDOLASE-RXN:Fructose-bisphosphate aldolase (EC 4.1.2.13), no gene assigned.
- Glyceraldehyde3-phosphate ⇌ DIHYDROXY-ACETONE-PHOSPHATE in the cytoplasm. TRIOSEPISOMERIZATION-RXN:Triosephosphate isomerase (EC 5.3.1.1), no gene assigned.
- Glyceraldehyde3-phosphate + 0.3 aPi + 0.7 Pi + NAD ⇌ 1.3 H+ + 1,3-Bisphospho-D-glycerate + NADH in the cytoplasm. GAPOXNPHOSPHN-RXN:Glyceraldehyde 3-phosphate dehydrogenase (phosphorylating) (EC 1.2.1.12), no gene assigned.
- 0.65 ATP + 0.35 aATP + 0.15 H+ + 3-Phosphoglycerate ⇌ 1,3-Bisphospho-D-glycerate + 0.5 ADP + 0.5 aADP in the cytoplasm. PHOSGLYPHOS-RXN:Phosphoglycerate kinase (EC 2.7.2.3), no gene assigned.
- 0.85 H+ + 0.5 ADP + 0.5 aADP + PHOSPHO-ENOL-PYRUVATE → 0.35 aATP + Pyruvate + 0.65 ATP in the cytoplasm. PEPDEPHOS-RXN:Pyruvate kinase (EC 2.7.1.40), no gene assigned.
- 0.35 aATP + FRUCTOSE-6P + 0.65 ATP → 0.85 H+ + FRUCTOSE-16-DIPHOSPHATE + 0.5 ADP + 0.5 aADP in the cytoplasm. 6PFRUCTPHOS-RXN:NIL (EC 2.7.1.11), no gene assigned.
- Glyceraldehyde3-phosphate + NADP + H2O → NADPH + 2 H+ + 3-Phosphoglycerate in the cytoplasm. 1.2.1.9-RXN:Glyceraldehyde-3-phosphate dehydrogenase (NADP+), no gene assigned.
- 3-Phosphoglycerate ⇌ 2-PG in the cytoplasm. 3PGAREARR-RXN:Phosphoglycerate mutase (EC 5.4.2.1), no gene assigned.
- 2-PG ⇌ H2O + PHOSPHO-ENOL-PYRUVATE in the cytoplasm. 2PGADEHYDRAT-RXN:Phosphopyruvate hydratase (EC 4.2.1.11), no gene assigned.

Subsystem: glycolysisIV(plantcytosol)